One subsystem of iYLI647 (erik40021/Modeling_iGEM), a genome-scale metabolic model of an organism or community that the file does not name: 98 reactions.

- 2 Dehydro 3 deoxy D arabino heptonate 7 phosphate [cytoplasm] ⇌ 2 Dehydro 3 deoxy D arabino heptonate 7 phosphate [mitochondrion]. 2 Dehydro 3 deoxy D arabino heptonate7 phohsphate mitochondrial transport via diffusion, no gene assigned.
- 2_Dehydropantoate [cytoplasm] ⇌ 2_Dehydropantoate [mitochondrion]. 2 Dehydropantoate mitochondrial transport, no gene assigned.
- 2 Octaprenyl 6 methoxyphenol 5 repeating units [cytoplasm] ⇌ 2 Octaprenyl 6 methoxyphenol 5 repeating units [mitochondrion]. 2 Octaprenyl 6 methoxyprenol mitochondrial transport, no gene assigned.
- H [cytoplasm] + 3 4 Hydroxyphenyl pyruvate [cytoplasm] ⇌ 3 4 Hydroxyphenyl pyruvate [mitochondrion] + H [mitochondrion]. 3 4 hydroxyphenyl pyruvate mitochondrial transport via proton symport, no gene assigned.
- 3 Carboxy 4 methyl 2 oxopentanoate [cytoplasm] ⇌ 3 Carboxy 4 methyl 2 oxopentanoate [mitochondrion]. 3 Carboxy 4 methyl 2 oxopentanoate transport diffusion mitochondrial, no gene assigned.
- 3 Hexaprenyl 4 hydroxybenzoate [cytoplasm] ⇌ 3 Hexaprenyl 4 hydroxybenzoate [mitochondrion]. 3 Octaprenyl 4 hydroxybenzoate mitochondrial transport, no gene assigned.
- 4_Aminobutanal [cytoplasm] ⇌ 4_Aminobutanal [mitochondrion]. 4 aminobutanal mitochondrial transport via diffusion, no gene assigned.
- 4_Aminobutanoate [cytoplasm] ⇌ 4_Aminobutanoate [mitochondrion]. 4 aminobutanoate mitochondrial transport via diffusion, no gene assigned.
- 4_Aminobenzoate [cytoplasm] ⇌ 4_Aminobenzoate [mitochondrion]. 4 Aminobenzoate mitochondrial transport via diffusion, no gene assigned.
- 4 Hydroxy 2 oxoglutarate [cytoplasm] ⇌ 4 Hydroxy 2 oxoglutarate [mitochondrion]. 4 hydroxy 2 oxoglutarate mitochondrial transport via diffusion, no gene assigned.
- 4_Hydroxybenzoate [cytoplasm] ⇌ 4_Hydroxybenzoate [mitochondrion]. 4 Hydroxybenzoate mitochondrial transport, no gene assigned.
- trans 4 Hydroxy L proline [cytoplasm] ⇌ trans 4 Hydroxy L proline [mitochondrion]. trans 4 hydroxy L proline mitochondrial transport via diffusion, no gene assigned.
- 5 Amino 4 oxopentanoate [cytoplasm] ⇌ 5 Amino 4 oxopentanoate [mitochondrion]. 5 Aminolevulinate mitochondrial transport, no gene assigned.
- 5_Methyltetrahydrofolate [cytoplasm] ⇌ 5_Methyltetrahydrofolate [mitochondrion]. 5 Methyltetrahydrofolate mitochondrial transport via diffusion, no gene assigned.
- O_Acetylcarnitine [cytoplasm] → O_Acetylcarnitine [mitochondrion]. O acetylcarnintine transport into mitochondria via diffusion, no gene assigned.
- Acetate [cytoplasm] ⇌ Acetate [mitochondrion]. acetate transport mitochondrial, no gene assigned.
- Adenine [cytoplasm] ⇌ Adenine [mitochondrion]. adenine reversible transport mitochondria, no gene assigned.
- S Adenosyl L homocysteine [cytoplasm] ⇌ S Adenosyl L homocysteine [mitochondrion]. S adenosyl L homocysteine reversible transport mitochondrial, no gene assigned.
- S Adenosyl L methionine [cytoplasm] ⇌ S Adenosyl L methionine [mitochondrion]. S Adenosyl L methionine reversible transport mitochondrial, no gene assigned.
- H [cytoplasm] + L_Arginine [cytoplasm] ⇌ H [mitochondrion] + L_Arginine [mitochondrion]. arginine mitochondrial transport via proton symport, no gene assigned.
- H [cytoplasm] + L_Asparagine [cytoplasm] ⇌ H [mitochondrion] + L_Asparagine [mitochondrion]. asparagine mitochondrial transport via proton transport, no gene assigned.
- H [cytoplasm] + L_Aspartate [cytoplasm] → H [mitochondrion] + L_Aspartate [mitochondrion]. aspartate mitochondrial transport via proton symport, no gene assigned.
- Citrate [cytoplasm] + Phosphoenolpyruvate [mitochondrion] ⇌ Citrate [mitochondrion] + Phosphoenolpyruvate [cytoplasm]. citrate transport mitochondrial, no gene assigned.
- Citrate [cytoplasm] + Isocitrate [mitochondrion] ⇌ Isocitrate [cytoplasm] + Citrate [mitochondrion]. citrate transport mitochondrial, no gene assigned.
- Citrate [cytoplasm] + L_Malate [mitochondrion] ⇌ Citrate [mitochondrion] + L_Malate [cytoplasm]. citrate transport mitochondrial, no gene assigned.
- Phosphate [mitochondrion] + L_Malate [cytoplasm] ⇌ Phosphate [cytoplasm] + L_Malate [mitochondrion]. malate transport mitochondrial, no gene assigned.
- L_Malate [mitochondrion] + Succinate [cytoplasm] → L_Malate [cytoplasm] + Succinate [mitochondrion]. dicarboxylate transport mitochondrial, no gene assigned.
- CMP [cytoplasm] ⇌ CMP [mitochondrion]. CMP transport diffusion mitochondrial, no gene assigned.
- O_Acetylcarnitine [cytoplasm] + L_Carnitine [mitochondrion] → O_Acetylcarnitine [mitochondrion] + L_Carnitine [cytoplasm]. carnithine acetylcarnithine carrier mitochondrial, no gene assigned.
- L_Carnitine [mitochondrion] → L_Carnitine [cytoplasm]. L carnitine transport out of mitochondria via diffusion, no gene assigned.
- Dihydroxyacetone_phosphate [mitochondrion] → Dihydroxyacetone_phosphate [cytoplasm]. dihydroxyacetone phosphate transport mitochondrial, no gene assigned.
- 7 8 Dihydrofolate [cytoplasm] ⇌ 7 8 Dihydrofolate [mitochondrion]. dihydrofolate reversible mitochondrial transport, no gene assigned.
- Dihydroneopterin [cytoplasm] ⇌ Dihydroneopterin [mitochondrion]. dhnpt mitochondrial transport (EC 5.1.99.), no gene assigned.
- Dihydropteroate [cytoplasm] ⇌ Dihydropteroate [mitochondrion]. Dihydropteroate mitochondrial transport via diffusion, no gene assigned.
- H [cytoplasm] + D_Lactate [cytoplasm] ⇌ H [mitochondrion] + D_Lactate [mitochondrion]. D lactate transport mitochondrial, no gene assigned.
- L erythro 4 Hydroxyglutamate [cytoplasm] ⇌ L erythro 4 Hydroxyglutamate [mitochondrion]. L erythro 4 hydroxyglutamate mitochondrial transport via diffusion, no gene assigned.
- D Erythrose 4 phosphate [cytoplasm] ⇌ D Erythrose 4 phosphate [mitochondrion]. D erythrose 4 phosphate mtiochondrial transport via diffusion, no gene assigned.
- Ethanol [cytoplasm] ⇌ Ethanol [mitochondrion]. ethanol transport to mitochondria diffusion, no gene assigned.
- Dodecanoyl ACP n C120ACP [mitochondrion] → Dodecanoyl ACP n C120ACP [cytoplasm]. fatty acyl ACP mitochondrial transport, no gene assigned.
- Myristoyl ACP n C140ACP [mitochondrion] → Myristoyl ACP n C140ACP [cytoplasm]. fatty acyl ACP mitochondrial transport, no gene assigned.
- cis tetradec 7 enoyl acyl carrier protein n C141 [mitochondrion] → cis tetradec 7 enoyl acyl carrier protein n C141 [cytoplasm]. fatty acyl ACP mitochondrial transport, no gene assigned.
- Palmitoyl ACP n C160ACP [mitochondrion] → Palmitoyl ACP n C160ACP [cytoplasm]. fatty acyl ACP mitochondrial transport, no gene assigned.
- cis hexadec 9 enoyl acyl carrier protein n C161 [mitochondrion] → cis hexadec 9 enoyl acyl carrier protein n C161 [cytoplasm]. fatty acyl ACP mitochondrial transport, no gene assigned.
- Octadecanoyl ACP n C180ACP [mitochondrion] → Octadecanoyl ACP n C180ACP [cytoplasm]. fatty acyl ACP mitochondrial transport, no gene assigned.
- cis octadec 11 enoyl acyl carrier protein n C181 [mitochondrion] → cis octadec 11 enoyl acyl carrier protein n C181 [cytoplasm]. fatty acyl ACP mitochondrial transport, no gene assigned.
- Octadecynoyl ACP n C182ACP [mitochondrion] → Octadecynoyl ACP n C182ACP [cytoplasm]. fatty acyl ACP mitochondrial transport, no gene assigned.
- FAD [cytoplasm] + FMN [mitochondrion] → FAD [mitochondrion] + FMN [cytoplasm]. FADFMN antiport, no gene assigned.
- Formate [mitochondrion] → Formate [cytoplasm]. formate mitochondrial transport, no gene assigned.
- Glycolaldehyde [cytoplasm] ⇌ Glycolaldehyde [mitochondrion]. glycoaldehyde mitochondrial transport, no gene assigned.
- H [mitochondrion] + L_Glutamate [mitochondrion] ⇌ H [cytoplasm] + L_Glutamate [cytoplasm]. L glutamate reversible transport via proton symport mitochondrial, no gene assigned.
- Glycerol 3 phosphate [cytoplasm] → Glycerol 3 phosphate [mitochondrion]. glycerol 3 phosphate shuttle, no gene assigned.
- H [mitochondrion] + Glycine [mitochondrion] → H [cytoplasm] + Glycine [cytoplasm]. glycine mitochondrial transport via proton symport, no gene assigned.
- H [cytoplasm] + Guanosine [cytoplasm] ⇌ H [mitochondrion] + Guanosine [mitochondrion]. guanosine mitochondrial transport via proton symport, no gene assigned.
- Guanine [cytoplasm] ⇌ Guanine [mitochondrion]. guanine mitochondrial transport via diffusion, no gene assigned.
- H2O [cytoplasm] ⇌ H2O [mitochondrion]. H2O transport mitochondrial, no gene assigned.
- H [mitochondrion] + L_Histidine [mitochondrion] ⇌ H [cytoplasm] + L_Histidine [cytoplasm]. histidine mitochondrial transport via proton symport, no gene assigned.
- Hydroxymethylglutaryl_CoA [cytoplasm] ⇌ Hydroxymethylglutaryl_CoA [mitochondrion]. Hydroxymethylglutaryl CoA reversible mitochondrial transport, no gene assigned.
- Indole 3 acetaldehyde [cytoplasm] ⇌ Indole 3 acetaldehyde [mitochondrion]. indole 3 acetaldehyde mitochondrial transport via diffusion, no gene assigned.
- Indole 3 acetate [cytoplasm] ⇌ Indole 3 acetate [mitochondrion]. indole 3 acetate mitochondrial transport via diffusion, no gene assigned.
- H [cytoplasm] + L_Lysine [cytoplasm] ⇌ H [mitochondrion] + L_Lysine [mitochondrion]. Lysine mitochondrial transport via proton symport, no gene assigned.
- H [mitochondrion] + L_Methionine [mitochondrion] ⇌ H [cytoplasm] + L_Methionine [cytoplasm]. methionine mitochondrial transport via proton symport, no gene assigned.
- 5 10 Methylenetetrahydrofolate [cytoplasm] ⇌ 5 10 Methylenetetrahydrofolate [mitochondrion]. 5 10 Methylenetetrahydrofolate transport diffusion mitochondrial, no gene assigned.
- H [cytoplasm] + NMN [cytoplasm] ⇌ H [mitochondrion] + NMN [mitochondrion]. NMN mitochondrial transport via proton symport, no gene assigned.
- H [cytoplasm] + Oxaloacetate [cytoplasm] ⇌ H [mitochondrion] + Oxaloacetate [mitochondrion]. oxaloacetate transport mitochondrial, no gene assigned.
- all trans Octaprenyl diphosphate 5 repeating units [cytoplasm] ⇌ all trans Octaprenyl diphosphate 5 repeating units [mitochondrion]. all trans Octaprenyl diphosphate, no gene assigned.
- 2_Oxoglutarate [mitochondrion] + Oxaloglutarate [cytoplasm] ⇌ 2_Oxoglutarate [cytoplasm] + Oxaloglutarate [mitochondrion]. 2 oxodicarboylate transporter mitochondrial, no gene assigned.
- Pantetheine 4 phosphate [cytoplasm] ⇌ Pantetheine 4 phosphate [mitochondrion]. panthetheine 4 phosphate reversible mitochondrial transport, no gene assigned.
- R Pantoate [cytoplasm] ⇌ R Pantoate [mitochondrion]. pantothenate mitochondrial transport, no gene assigned.
- Adenosine 3 5 bisphosphate [cytoplasm] ⇌ Adenosine 3 5 bisphosphate [mitochondrion]. Adenosine 3 5 bisphosphate mitochondrial transport, no gene assigned.
- Phosphatidate yeast specific [cytoplasm] ⇌ Phosphatidate yeast specific [mitochondrion]. phosphatidate reversible transport mitochondrial yeast specific, no gene assigned.
- phosphatidylethanolamine yeast specific [cytoplasm] ⇌ phosphatidylethanolamine yeast specific [mitochondrion]. phosphatidylethanolamine mitochondrial transport yeast specific, no gene assigned.
- H [mitochondrion] + L_Phenylalanine [mitochondrion] ⇌ H [cytoplasm] + L_Phenylalanine [cytoplasm]. Phenylalanine mitochondrial transport via proton symport, no gene assigned.
- H [cytoplasm] + Phosphate [cytoplasm] ⇌ H [mitochondrion] + Phosphate [mitochondrion]. phosphate transporter mitochondrial, no gene assigned.
- 2_Oxoadipate [mitochondrion] → 2_Oxoadipate [cytoplasm]. 2 oxoadipate transport out of mitochondria via diffusion, no gene assigned.
- 3 Carboxy 3 hydroxy 4 methylpentanoate [cytoplasm] ⇌ 3 Carboxy 3 hydroxy 4 methylpentanoate [mitochondrion]. 2 Isopropylmalate transport diffusion mitochondrial, no gene assigned.
- 3 Methyl 2 oxobutanoate [cytoplasm] ⇌ 3 Methyl 2 oxobutanoate [mitochondrion]. 3 methyl 2 oxobutanoate transport diffusion mitochondrial, no gene assigned.
- S 3 Methyl 2 oxopentanoate [cytoplasm] ⇌ S 3 Methyl 2 oxopentanoate [mitochondrion]. 3 Methyl 2 oxopentanoate transport diffusion mitochondrial, no gene assigned.
- H [cytoplasm] + ADP [cytoplasm] + ATP [mitochondrion] → ATP [cytoplasm] + H [mitochondrion] + ADP [mitochondrion]. ADPATP transporter mitochondrial, no gene assigned.
- CO2 [cytoplasm] ⇌ CO2 [mitochondrion]. CO2 transport diffusion mitochondrial, no gene assigned.
- Protoporphyrinogen_IX [cytoplasm] ⇌ Protoporphyrinogen_IX [mitochondrion]. protoporphyrinogen IX mitochondrial transport, no gene assigned.
- Ammonium [cytoplasm] ⇌ Ammonium [mitochondrion]. NH3 mitochondrial transport, no gene assigned.
- L_Proline [cytoplasm] ⇌ L_Proline [mitochondrion]. L proline transport mitochondrial, no gene assigned.
- 5 Phospho alpha D ribose 1 diphosphate [cytoplasm] ⇌ 5 Phospho alpha D ribose 1 diphosphate [mitochondrion]. PRPP reversible transport mitochondrial, no gene assigned.
- O2 [cytoplasm] ⇌ O2 [mitochondrion]. O2 transport diffusion, no gene assigned.
- H [cytoplasm] + Ornithine [mitochondrion] ⇌ H [mitochondrion] + Ornithine [cytoplasm]. ornithine mitochondrial transport via proton antiport, no gene assigned.
- H [cytoplasm] + Pyruvate [cytoplasm] ⇌ H [mitochondrion] + Pyruvate [mitochondrion]. pyruvate mitochondrial transport via proton symport, no gene assigned.
- H [cytoplasm] + L_Threonine [cytoplasm] ⇌ H [mitochondrion] + L_Threonine [mitochondrion]. threonine mitochondrial transport via proton symport, no gene assigned.
- phosphatidylserine yeast specific [cytoplasm] ⇌ phosphatidylserine yeast specific [mitochondrion]. phosphatidylserine mitochondrial transport yeast specific, no gene assigned.
- Quinolinate [cytoplasm] ⇌ Quinolinate [mitochondrion]. Quinolinate reversible mitochondrial transport, no gene assigned.
- Riboflavin [cytoplasm] ⇌ Riboflavin [mitochondrion]. Riboflavin reversible mitochondrial transport, no gene assigned.
- H [cytoplasm] + L_Serine [cytoplasm] ⇌ H [mitochondrion] + L_Serine [mitochondrion]. serine mitochondrial transport via proton symport, no gene assigned.
- Phosphate [mitochondrion] + Succinate [cytoplasm] → Phosphate [cytoplasm] + Succinate [mitochondrion]. succinate transport mitochondrial, no gene assigned.
- Succinate [cytoplasm] + Fumarate [mitochondrion] → Fumarate [cytoplasm] + Succinate [mitochondrion]. succinate fumarate transport mitochondrial, no gene assigned.
- 5 6 7 8 Tetrahydrofolate [cytoplasm] ⇌ 5 6 7 8 Tetrahydrofolate [mitochondrion]. Tetrahydrofolate transport diffusion mitochondrial, no gene assigned.
- H [cytoplasm] + L_Tryptophan [cytoplasm] ⇌ H [mitochondrion] + L_Tryptophan [mitochondrion]. tryptophan mitochondrial transport via proton symport, no gene assigned.
- H [mitochondrion] + L_Tyrosine [mitochondrion] → H [cytoplasm] + L_Tyrosine [cytoplasm]. tyrosine mitochondrial transport via proton symport, no gene assigned.
- H [cytoplasm] + L_Valine [cytoplasm] ⇌ H [mitochondrion] + L_Valine [mitochondrion]. Valine reversible mitochondrial transport via proton symport, no gene assigned.
- H [cytoplasm] + L_Lactate [cytoplasm] ⇌ H [mitochondrion] + L_Lactate [mitochondrion]. L lactate transport mitochondrial, no gene assigned.

Subsystem: Transport Mitochondrial